Path2Models BMID000000141931: Sulfur metabolism
Organism: Gallionella capsiferriformans (strain ES-2)
12 reactions and 20 genes.
The model assigns no subsystems; reactions are grouped by the KEGG pathway of their KEGG reaction, so a group may be only a fragment of its pathway. Arrows are two-way because the pipeline did not curate directions.

1. O3-acetyl-L-serine:hydrogen-sulfide 2-amino-2-carboxyethyltransferase, EC 2.5.1.47, 2.5.1.49, 2.5.1.65, 4.2.99.8
   acetate + L-cysteine zwitterion <=> O-acetyl-L-serine zwitterion + hydrogen sulfide  (intracellular)
   Genes: Galf_0586 or Galf_0791 or MetaCyc_GHXI_605_MONOMER or MetaCyc_GHXI_812_MONOMER

2. acetyl-CoA:L-serine O-acetyltransferase, EC 2.3.1.30
   CoA + O-acetyl-L-serine zwitterion <=> acetyl-CoA(4-) + L-serine  (intracellular)
   Genes: Galf_0642 or MetaCyc_GHXI_662_MONOMER

3. O4-succinyl-L-homoserine:hydrogen sulfide S-(3-amino-3-carboxypropyl)transferase, EC 2.5.1.-, 2.5.1.48, 4.2.99.9
   O-succinyl-L-homoserinate(1-) + hydrogen sulfide <=> homocysteine zwitterion + succinate(2-)  (intracellular)
   Genes: Galf_0506 or MetaCyc_GHXI_521_MONOMER

4. hydrogen-sulfide:NADP+ oxidoreductase, EC 1.8.1.2, 1.8.2.2
   3 H2O + 3 NADP(+) + hydrogen sulfide <=> 3 H(+) + 3 NADPH + HSO(3)(-)  (intracellular)
   Genes: Galf_1981 or MetaCyc_GHXI_2034_MONOMER

5. adenosine 3',5'-bisphosphate,sulfite:oxidized-thioredoxin oxidoreductase (3'-phosphoadenosine-5'-phosphosulfate -forming), EC 1.8.4.8
   H(+) + thioredoxin disulfide + adenosine 3',5'-bisphosphate + HSO(3)(-) <=> thioredoxin + 3'-phosphoadenosine-5'-phosphosulfate  (intracellular)
   Genes: Galf_1979 or MetaCyc_GHXI_707_MONOMER or MetaCyc_GHXI_2032_MONOMER

6. ATP:adenylylsulfate 3'-phosphotransferase, EC 2.7.1.25
   H(+) + 3'-phosphoadenosine-5'-phosphosulfate + ADP <=> adenosine 5'-phosphosulfate + ATP  (intracellular)
   Genes: Galf_1168 or Galf_1167 or MetaCyc_GHXI_1201_MONOMER

7. ATP:sulfate adenylyltransferase, EC 2.7.7.4
   H(+) + ATP + sulfate <=> diphosphate(3-) + adenosine 5'-phosphosulfate  (intracellular)
   Genes: Galf_1977 or Galf_1978 or MetaCyc_GHXI_2030_MONOMER or MetaCyc_GHXI_2031_MONOMER

8. 3'-Phospho-5'-adenylyl sulfate 3'-phosphohydrolase, EC 3.1.3.7
   H2O + 3'-phosphoadenosine-5'-phosphosulfate <=> adenosine 5'-phosphosulfate + phosphate  (intracellular)
   Genes: Galf_1167 or Galf_1168

9. ADP:sulfate adenylyltransferase, EC 2.7.7.5
   H(+) + sulfate + ADP <=> adenosine 5'-phosphosulfate + phosphate  (intracellular)
   Genes: Galf_1977 or Galf_1978

10. Adenylylsulfate sulfohydrolase, EC 3.6.2.1
   H2O + adenosine 5'-phosphosulfate <=> 2 H(+) + AMP + sulfate  (intracellular)
   Genes: Galf_1977 or Galf_1978

11. Hydrogen-sulfide:ferredoxin oxidoreductase, EC 1.8.7.1
   8 H(+) + 3 reduced ferredoxin + HSO(3)(-) <=> 3 oxidized ferredoxin + 3 H2O + hydrogen sulfide  (intracellular)
   Genes: Galf_1981

12. hydrogen-sulfide:acceptor oxidoreductase, EC 1.8.99.1
   3 H2O + hydrogen sulfide + an oxidized electron acceptor <=> 6 H(+) + AH2 + HSO(3)(-)  (intracellular)
   Genes: Galf_1981

Genes: Galf_1977, Galf_1978, MetaCyc_GHXI_2030_MONOMER, MetaCyc_GHXI_2031_MONOMER, Galf_1168, Galf_1167, MetaCyc_GHXI_1201_MONOMER, Galf_0506, MetaCyc_GHXI_521_MONOMER, Galf_0586, Galf_0791, MetaCyc_GHXI_605_MONOMER, MetaCyc_GHXI_812_MONOMER, Galf_0642, MetaCyc_GHXI_662_MONOMER, Galf_1979, MetaCyc_GHXI_707_MONOMER, MetaCyc_GHXI_2032_MONOMER, Galf_1981, MetaCyc_GHXI_2034_MONOMER